Escherichia coli K12 SEED model (ModelSEED/ProjectNotebooks): Propanoate metabolism
Organism: Escherichia coli K-12
13 reactions and 20 genes.
The model file names no subsystems; reactions are grouped by the subsystem or pathway that their identifiers have in BiGG, VMH, KEGG or MetaCyc, so a group may be only a fragment of its pathway.

reaction | equation | compartment | EC | gene rule | PMID
rxn00990: Acetoacetyl-CoA:acetate CoA-transferase | Acetyl-CoA + Acetoacetate => Acetate + Acetoacetyl-CoA | cytosol | 2.8.3.8 | peg.2196 and peg.2197 | -
rxn00669: Propanoate:CoA ligase (ADP-forming) | ATP + CoA + Propionate => ADP + Phosphate + Propionyl-CoA | cytosol | 6.2.1.13 | peg.332 | -
rxn00679: 2-Methylcitrate oxaloacetate-lyase | H2O + Oxaloacetate + Propionyl-CoA => CoA + H+ + 2-Methylcitrate | cytosol | 2.3.3.5 | peg.330 | -
rxn03060: 2-Hydroxybutane-1,2,3-tricarboxylate hydro-lyase | 2-Methylcitrate => H2O + cis-2-Methylaconitate | cytosol | 4.2.1.79 | peg.331 | -
rxn03061: (2S,3R)-3-Hydroxybutane-1,2,3-tricarboxylate hydro-lyase | H2O + cis-2-Methylaconitate => Methylisocitrate | cytosol | 4.2.1.99 | peg.118 | -
rxn00289: (2S,3R)-3-Hydroxybutane-1,2,3-tricarboxylate pyruvate-lyase | Methylisocitrate <=> Pyruvate + Succinate | cytosol | 4.1.3.30 | peg.328 | -
rxn00670: acetyl-CoA:phosphate acetyltransferase | Phosphate + H+ + Propionyl-CoA => CoA + Propionyl phosphate | cytosol | 2.3.1.8 | peg.2271 | -
rxn00985: ATP:acetate phosphotransferase | ATP + H+ + Propionate <=> ADP + Propionyl phosphate | cytosol | 2.7.2.1 | peg.3061 | -
rxn01615: Propane-1,2-diol:NAD+ oxidoreductase | NAD + 1,2-Propanediol <=> NADH + H+ + L-Lactaldehyde | cytosol | 1.1.1.77 | peg.2755 | -
rxn00748: Glycerone-phosphate phospho-lyase | Glycerone-phosphate => Phosphate + H+ + 2-Oxopropanal | cytosol | 4.2.3.3 | peg.948 | -
rxn01832: aldose reductase (methylglyoxal) | NADPH + H+ + 2-Oxopropanal => NADP + Acetol | cytosol | 1.1.1.- | (peg.2960) or (peg.202) or (peg.1764) or (peg.2949) | -
rxn00672: (S)-2-Methyl-3-oxopropanoyl-CoA carboxy-lyase | H+ + (S)-2-Methyl-3-oxopropanoyl-CoA_C25H36N7O19P3S => CO2 + Propionyl-CoA | cytosol | 4.1.1.41 | peg.2870 | -
rxn04794: Acetyl-CoA:formate C-acetyltransferase | CoA + 2-Oxobutyrate => Formate + Propionyl-CoA | cytosol | 2.3.1.54 | (peg.887 and peg.888 and peg.2550) or (peg.887 and peg.888) or (peg.887 and peg.3060) | -

Genes: peg.2196, peg.2197, peg.332, peg.2960, peg.202, peg.1764, peg.2949, peg.2755, peg.331, peg.328, peg.330, peg.948, peg.118, peg.2870, peg.887, peg.888, peg.2550, peg.3060, peg.3061, peg.2271